GCA_030296915.1 (dienerlab/2026_strain_course): quinate degradation II
Organism: an organism or community that the file does not name
5 reactions and 3 genes.

reaction | equation | compartment | EC | gene rule | PMID
L-quinate:NAD+ 3-oxidoreductase | NAD + Quinate <-> H+ + NADH + 5-Dehydroquinate | cytosol | 1.1.1.282 | AP028031_1_1531 or AP028031_1_971 | -
3-Dehydroquinate hydro-lyase | 5-Dehydroquinate -> H2O + 3-Dehydroshikimate | cytosol | 4.2.1.10 | AP028031_1_1529 | -
Shikimate:NADP+ 3-oxidoreductase | NADP + Shikimate <-> H+ + NADPH + 3-Dehydroshikimate | cytosol | 1.1.1.25 | AP028031_1_1531 or AP028031_1_971 | -
shikimate:NAD+ 3-oxidoreductase | NAD + Shikimate <-> H+ + NADH + 3-Dehydroshikimate | cytosol | 1.1.1.282 | AP028031_1_1531 or AP028031_1_971 | -
L-quinate:NADP+ 3-oxidoreductase | NADP + Quinate <-> H+ + NADPH + 5-Dehydroquinate | cytosol | 1.1.1.282 | AP028031_1_1531 or AP028031_1_971 | -